# Carbon metabolism - Aequorivita marisscotiae
KEGG pathway aequ01200
Organism: Aequorivita marisscotiae (Prokaryotes > Bacteria > Bacteroidota > Aequorivita)
Projected from a reference pathway through KEGG orthologs, so not all of it need apply to this organism.
Only part of this genome's gene assignments is listed here.
Class: Pathway map

Carbon metabolism is the most basic aspect of life. This map presents an overall view of central carbon metabolism, where the number of carbons is shown for each compound denoted by a circle, excluding a cofactor (CoA, CoM, THF, or THMPT) that is replaced by an asterisk. The map contains carbon utilization pathways of glycolysis (map00010), pentose phosphate pathway (map00030), and citrate cycle (map00020), and six known carbon fixation pathways (map00710 and map00720) as well as some pathways of methane metabolism (map00680). The six carbon fixation pathways are: (1) reductive pentose phosphate cycle (Calvin cycle) in plants and cyanobacteria that perform oxygenic photosynthesis, (2) reductive citrate cycle in photosynthetic green sulfur bacteria and some chemolithoautotrophs, (3) 3-hydroxypropionate bi-cycle in photosynthetic green nonsulfur bacteria, two variants of 4-hydroxybutyrate pathways in Crenarchaeota called (4) hydroxypropionate-hydroxybutyrate cycle and (5) dicarboxylate-hydroxybutyrate cycle, and (6) reductive acetyl-CoA pathway in methanogenic bacteria.

## Glycolysis, core module involving three-carbon compounds (module M00002, complete in this genome)
1) Glycerone phosphate <=> D-Glyceraldehyde 3-phosphate. D-Glyceraldehyde 3-phosphate <=> Glycerone phosphate (R01015, EC 5.3.1.1). Catalysed by triosephosphate isomerase (TIM): tpiA (QCQ61_08095).
2) D-Glyceraldehyde 3-phosphate <=> 3-Phospho-D-glyceroyl phosphate. D-Glyceraldehyde 3-phosphate + Orthophosphate + NAD+ <=> 3-Phospho-D-glyceroyl phosphate + NADH + H+ (R01061, EC 1.2.1.59). Catalysed by glyceraldehyde-3-phosphate dehydrogenase (NAD(P)+) (phosphorylating): QCQ61_14555. Alternatively: D-Glyceraldehyde 3-phosphate + Orthophosphate + NADP+ <=> 3-Phospho-D-glyceroyl phosphate + NADPH + H+ (R01063, EC 1.2.1.59). Catalysed by glyceraldehyde-3-phosphate dehydrogenase (NAD(P)+) (phosphorylating): QCQ61_14555.
3) 3-Phospho-D-glyceroyl phosphate <=> 3-Phospho-D-glycerate. Reaction R01512.
4) 3-Phospho-D-glycerate <=> 2-Phospho-D-glycerate. 2-Phospho-D-glycerate <=> 3-Phospho-D-glycerate (R01518, EC 5.4.2.12). Catalysed by 2,3-bisphosphoglycerate-independent phosphoglycerate mutase: gpmI (QCQ61_07785).
5) 2-Phospho-D-glycerate <=> Phosphoenolpyruvate. 2-Phospho-D-glycerate <=> Phosphoenolpyruvate + H2O (R00658, EC 4.2.1.11). Catalysed by enolase 1/2/3: eno (QCQ61_01030).
6) Phosphoenolpyruvate => Pyruvate. ATP + Pyruvate <=> ADP + Phosphoenolpyruvate (R00200, EC 2.7.1.40). Catalysed by pyruvate kinase: pyk (QCQ61_04985).

## Glycine cleavage system (module M00621, complete in this genome)
1) Glycine + Lipoylprotein <=> [Protein]-S8-aminomethyldihydrolipoyllysine + CO2 (R03425, EC 1.4.4.2). Catalysed by glycine cleavage system P protein (glycine dehydrogenase): gcvP (QCQ61_02510).
2) [Protein]-S8-aminomethyldihydrolipoyllysine + Tetrahydrofolate <=> Dihydrolipoylprotein + 5,10-Methylenetetrahydrofolate + Ammonia (R04125, EC 2.1.2.10). Catalysed by glycine cleavage system T protein (aminomethyltransferase): gcvT (QCQ61_11850).
3) Dihydrolipoylprotein => Lipoylprotein. Dihydrolipoylprotein + NAD+ <=> Lipoylprotein + NADH + H+ (R03815, EC 1.8.1.4). Catalysed by dihydrolipoyl dehydrogenase: lpdA (QCQ61_12830), lpdA (QCQ61_14180).
4) From the substrate of step 2: Glycine + Tetrahydrofolate => Ammonia + 5,10-Methylenetetrahydrofolate. Glycine + Tetrahydrofolate + NAD+ <=> 5,10-Methylenetetrahydrofolate + Ammonia + CO2 + NADH + H+ (R01221, EC 1.4.1.27). Catalysed by glycine cleavage system P protein (glycine dehydrogenase): gcvP; dihydrolipoyl dehydrogenase: lpdA; glycine cleavage system T protein (aminomethyltransferase): gcvT; glycine cleavage system H protein: gcvH (QCQ61_06360).

## Pentose phosphate pathway, non-oxidative phase, fructose-6P => ribose-5P (module M00007, complete in this genome)
1) D-Fructose 6-phosphate + D-Glyceraldehyde 3-phosphate <=> D-Erythrose 4-phosphate + D-Xylulose 5-phosphate. Reaction R01067.
2) D-Erythrose 4-phosphate + D-Fructose 6-phosphate <=> Sedoheptulose 7-phosphate + D-Glyceraldehyde 3-phosphate. Sedoheptulose 7-phosphate + D-Glyceraldehyde 3-phosphate <=> D-Erythrose 4-phosphate + D-Fructose 6-phosphate (R08575, EC 2.2.1.2). Catalysed by transaldolase: fsa (QCQ61_15220).
3) Sedoheptulose 7-phosphate + D-Glyceraldehyde 3-phosphate <=> D-Ribose 5-phosphate + D-Xylulose 5-phosphate. Reaction R01641.
4) D-Xylulose 5-phosphate <=> D-Ribulose 5-phosphate. D-Ribulose 5-phosphate <=> D-Xylulose 5-phosphate (R01529, EC 5.1.3.1). Catalysed by ribulose-phosphate 3-epimerase: rpe (QCQ61_07170).
5) D-Ribulose 5-phosphate <=> D-Ribose 5-phosphate. D-Ribose 5-phosphate <=> D-Ribulose 5-phosphate (R01056, EC 5.3.1.6). Catalysed by ribose 5-phosphate isomerase B: rpiB (QCQ61_04605).

## Reductive pentose phosphate cycle (Calvin cycle) (module M00165, partly present)
1) CO2 + D-Ribulose 1,5-bisphosphate => 3-Phospho-D-glycerate. Reaction R00024.
2) 3-Phospho-D-glycerate <=> 3-Phospho-D-glyceroyl phosphate. Reaction R01512.
3) 3-Phospho-D-glyceroyl phosphate <=> D-Glyceraldehyde 3-phosphate. Reaction R01061 (QCQ61_14555), as in step 2 of module M00002. Alternatively: Reaction R01063 (QCQ61_14555), as in step 2 of module M00002.
4) D-Glyceraldehyde 3-phosphate <=> Glycerone phosphate. Reaction R01015 (tpiA), as in step 1 of module M00002.
5) D-Glyceraldehyde 3-phosphate + Glycerone phosphate <=> D-Fructose 1,6-bisphosphate. D-Fructose 1,6-bisphosphate <=> Glycerone phosphate + D-Glyceraldehyde 3-phosphate (R01068, EC 4.1.2.13). Catalysed by fructose-bisphosphate aldolase, class II: fbaA (QCQ61_07595).
6) D-Fructose 1,6-bisphosphate => D-Fructose 6-phosphate. D-Fructose 1,6-bisphosphate + H2O <=> D-Fructose 6-phosphate + Orthophosphate (R00762, EC 3.1.3.11). Catalysed by fructose-1,6-bisphosphatase I: fbp (QCQ61_05255).
7) D-Fructose 6-phosphate + D-Glyceraldehyde 3-phosphate <=> D-Erythrose 4-phosphate + D-Xylulose 5-phosphate. Reaction R01067.
8) D-Erythrose 4-phosphate + Glycerone phosphate => Sedoheptulose 1,7-bisphosphate. Sedoheptulose 1,7-bisphosphate <=> Glycerone phosphate + D-Erythrose 4-phosphate (R01829, EC 4.1.2.13). Catalysed by fructose-bisphosphate aldolase, class II: fbaA.
9) From the product of step 7: D-Erythrose 4-phosphate + D-Fructose 6-phosphate <=> Sedoheptulose 7-phosphate + D-Glyceraldehyde 3-phosphate. Reaction R08575 (fsa), as in step 2 of module M00007.
10) From the product of step 8: Sedoheptulose 1,7-bisphosphate => Sedoheptulose 7-phosphate. Reaction R01845.
11) Sedoheptulose 7-phosphate + D-Glyceraldehyde 3-phosphate <=> D-Ribose 5-phosphate + D-Xylulose 5-phosphate. Reaction R01641.
12) D-Ribose 5-phosphate <=> D-Ribulose 5-phosphate. Reaction R01056 (rpiB), as in step 5 of module M00007.
13) From the product of step 11: D-Xylulose 5-phosphate <=> D-Ribulose 5-phosphate. Reaction R01529 (rpe), as in step 4 of module M00007.
14) D-Ribulose 5-phosphate => D-Ribulose 1,5-bisphosphate. Reaction R01523.

## Serine biosynthesis, glycerate-3P => serine (module M00020, partly present)
1) 3-Phospho-D-glycerate => 3-Phosphonooxypyruvate. 3-Phospho-D-glycerate + NAD+ <=> 3-Phosphonooxypyruvate + NADH + H+ (R01513, EC 1.1.1.95). Catalysed by D-3-phosphoglycerate dehydrogenase / 2-oxoglutarate reductase: QCQ61_13675.
2) 3-Phosphonooxypyruvate => O-Phospho-L-serine. O-Phospho-L-serine + 2-Oxoglutarate <=> 3-Phosphonooxypyruvate + L-Glutamate (R04173, EC 2.6.1.52). Catalysed by phosphoserine aminotransferase: serC (QCQ61_13670).
3) O-Phospho-L-serine => L-Serine. Reaction R00582.

## Propanoyl-CoA metabolism, propanoyl-CoA => succinyl-CoA (module M00741, partly present)
1) Propanoyl-CoA => (S)-Methylmalonyl-CoA. Reaction R01859.
2) (S)-Methylmalonyl-CoA => (R)-Methylmalonyl-CoA. (R)-Methylmalonyl-CoA <=> (S)-Methylmalonyl-CoA (R02765, EC 5.1.99.1). Catalysed by methylmalonyl-CoA/ethylmalonyl-CoA epimerase: mce (QCQ61_04700).
3) (R)-Methylmalonyl-CoA <=> Succinyl-CoA (R00833, EC 5.4.99.2). Catalysed by methylmalonyl-CoA mutase: scpA (QCQ61_15040).

## Further reactions
Acetyl-CoA => Malonyl-CoA. ATP + Acetyl-CoA + HCO3- <=> ADP + Orthophosphate + Malonyl-CoA (R00742, EC 6.4.1.2). Catalysed by acetyl-CoA carboxylase, biotin carboxylase subunit: accC (QCQ61_04745), accC (QCQ61_09820); acetyl-CoA carboxylase carboxyl transferase subunit beta: accD (QCQ61_07590); acetyl-CoA carboxylase biotin carboxyl carrier protein: accB (QCQ61_04740).
Fumarate <=> (S)-Malate. (S)-Malate <=> Fumarate + H2O (R01082, EC 4.2.1.2). Catalysed by fumarate hydratase, class II: fumC (QCQ61_13940).
Crotonoyl-CoA <=> (S)-3-Hydroxybutanoyl-CoA. (S)-3-Hydroxybutanoyl-CoA <=> Crotonoyl-CoA + H2O (R03026, EC 4.2.1.150). Catalysed by short-chain-enoyl-CoA hydratase: QCQ61_05560.
Oxaloacetate <=> (S)-Malate. (S)-Malate + NAD+ <=> Oxaloacetate + NADH + H+ (R00342, EC 1.1.1.37). Catalysed by malate dehydrogenase: mdh (QCQ61_06925).
Succinate <=> Succinyl-CoA. ATP + Succinate + CoA <=> ADP + Orthophosphate + Succinyl-CoA (R00405, EC 6.2.1.5). Catalysed by succinyl-CoA synthetase alpha subunit: sucD (QCQ61_12650); succinyl-CoA synthetase beta subunit: sucC (QCQ61_09220).
(2S)-Ethylmalonyl-CoA <=> (2R)-Ethylmalonyl-CoA (R09979, EC 5.1.99.1). Catalysed by methylmalonyl-CoA/ethylmalonyl-CoA epimerase: mce.
alpha-D-Glucose 6-phosphate <=> D-Fructose 6-phosphate (R13199, EC 5.3.1.9). Catalysed by glucose-6-phosphate isomerase: pgi (QCQ61_11345).
Glycine => L-Serine. 5,10-Methylenetetrahydrofolate + Glycine + H2O <=> Tetrahydrofolate + L-Serine (R00945, EC 2.1.2.1). Catalysed by glycine hydroxymethyltransferase: glyA (QCQ61_15270).
Acetyl phosphate <=> Acetyl-CoA. Acetyl-CoA + Orthophosphate <=> CoA + Acetyl phosphate (R00230, EC 2.3.1.8). Catalysed by phosphate acetyltransferase: pta (QCQ61_14645).
Acetate => Acetyl-CoA. ATP + Acetate + CoA <=> AMP + Diphosphate + Acetyl-CoA (R00235, EC 6.2.1.1). Catalysed by acetyl-CoA synthetase: acs (QCQ61_14685).
5,10-Methylenetetrahydrofolate => 5-Methyltetrahydrofolate. 5-Methyltetrahydrofolate + NAD+ <=> 5,10-Methylenetetrahydrofolate + NADH + H+ (R07168, EC 1.5.1.54). Catalysed by methylenetetrahydrofolate reductase (NADH): metF (QCQ61_01490).
Oxaloacetate => Phosphoenolpyruvate. ATP + Oxaloacetate <=> ADP + Phosphoenolpyruvate + CO2 (R00341, EC 4.1.1.49). Catalysed by phosphoenolpyruvate carboxykinase (ATP): pckA (QCQ61_03345).
Citrate <=> Isocitrate (R01324, EC 4.2.1.3). Catalysed by aconitate hydratase A / 2-methylisocitrate dehydratase: QCQ61_00365.
(Z)-But-2-ene-1,2,3-tricarboxylate <=> (2S,3R)-3-Hydroxybutane-1,2,3-tricarboxylate. (2S,3R)-3-Hydroxybutane-1,2,3-tricarboxylate <=> (Z)-But-2-ene-1,2,3-tricarboxylate + H2O (R04425, EC 4.2.1.99). Catalysed by aconitate hydratase A / 2-methylisocitrate dehydratase: QCQ61_00365.
Pyruvate => Acetyl-CoA. Pyruvate + CoA + NAD+ <=> Acetyl-CoA + CO2 + NADH + H+ (R00209, EC 1.2.1.104). Catalysed by pyruvate dehydrogenase E1 component subunit alpha: pdhA (QCQ61_02580); pyruvate dehydrogenase E1 component subunit beta: QCQ61_02745; dihydrolipoyl dehydrogenase: lpdA; pyruvate dehydrogenase E2 component (dihydrolipoyllysine-residue acetyltransferase): QCQ61_02575.
2-Oxoglutarate => Succinyl-CoA. 2-Oxoglutarate + CoA + NAD+ <=> Succinyl-CoA + CO2 + NADH + H+ (R08549, EC 1.2.1.105). Catalysed by dihydrolipoyl dehydrogenase: lpdA.
alpha-D-Glucose 6-phosphate <=> beta-D-Fructose 6-phosphate (R02740, EC 5.3.1.9). Catalysed by glucose-6-phosphate isomerase: pgi.
L-Serine => Ammonia + Pyruvate. L-Serine <=> Pyruvate + Ammonia (R00220, EC 4.3.1.19). Catalysed by threonine dehydratase: ilvA (QCQ61_07340).

## Modules complete in this genome
Citrate cycle, first carbon oxidation, oxaloacetate => 2-oxoglutarate (M00010)
Citrate cycle, second carbon oxidation, 2-oxoglutarate => oxaloacetate (M00011)
Glycolysis, core module involving three-carbon compounds (M00002)
Pentose phosphate pathway, non-oxidative phase, fructose-6P => ribose-5P (M00007)
Glycine cleavage system (M00621)
Phosphate acetyltransferase-acetate kinase pathway, acetyl-CoA => acetate (M00579)
Pyruvate oxidation, pyruvate => acetyl-CoA (M00307)
